One subsystem of AGORA 1.03 Prevotella bryantii B14, a genome-scale metabolic model of Prevotella bryantii B14: 19 reactions and 18 genes.

- L-aspartate(1-) + H2O + O2 => Hydrogen peroxide + Ammonium + Oxaloacetate in the cytosol. L-aspartate oxidase (EC 1.4.3.16, 1.4.3.2), encoded by g.3220.peg.1860.
- L-aspartate(1-) + Fumarate => H+ + Iminoaspartate + Succinate in the cytosol. L-aspartate oxidase (EC 1.5.99), no gene assigned.
- Dihydroxyacetone phosphate + Iminoaspartate => 2 H2O + phosphate + quinolinate(2-) in the cytosol. quinolinate synthase (EC 2.5.1.72), encoded by 752555.5.peg.1805.
- 2 H+ + 5-Phospho-alpha-D-ribose 1-diphosphate + quinolinate(2-) => CO2 + Nicotinate D-ribonucleotide + Diphosphate in the cytosol. Nicotinate-Nucleotide Diphosphorylase (Carboxylating) (EC 2.4.2.19), encoded by 752555.5.peg.1386.
- ATP + H+ + Nicotinate D-ribonucleotide => Deamino-NAD+ + Diphosphate in the cytosol. Nicotinate-Nucleotide Adenylyltransferase (EC 2.7.7.1, 2.7.7.18), encoded by 752555.5.peg.245.
- ATP + Deamino-NAD+ + Ammonium => AMP + H+ + NAD+ + Diphosphate in the cytosol. NAD synthase (nh3) (EC 6.3.1.5, 6.3.5.1), encoded by 752555.5.peg.1392.
- ATP + Deamino-NAD+ + L-glutamine + H2O => AMP + L-glutamate(1-) + H+ + NAD+ + Diphosphate in the cytosol. NAD Synthase (Glutamine-Hydrolysing) (EC 6.3.5.1), encoded by g.3220.peg.811.
- 5,6-Dimethylbenzimidazole + Nicotinate D-ribonucleotide => N1-(5-Phospho-alpha-D-ribosyl)-5,6-dimethylbenzimidazole + H+ + Nicotinate in the cytosol. Nicotinate-nucleotide dimethylbenzimidazole phosphoribosyltransferase (EC 2.4.2.21), encoded by g.3220.peg.1840.
- H+ + Nicotinate + alpha-D-Ribose 1-phosphate <=> Nicotinate D-ribonucleoside + phosphate in the cytosol. nucleotide phosphatase (EC 2.4.2.1), encoded by g.3220.peg.1958 or g.3220.peg.1146 or g.3220.peg.557.
- H2O + Nicotinate D-ribonucleotide => Nicotinate D-ribonucleoside + phosphate in the cytosol. Nicotinate D-Ribonucleotide Phosphohydrolase (EC 3.1.3.-, 3.1.3.5), encoded by g.3220.peg.2862 or g.3220.peg.1767 or g.3220.peg.908 or g.3220.peg.1182.
- L-aspartate(1-) + O2 => Hydrogen peroxide + H+ + Iminoaspartate in the cytosol. L-aspartate oxidase (EC 1.4.3.16), encoded by g.3220.peg.1860.
- L-aspartate(1-) + FMN => Reduced FMN + H+ + Iminoaspartate in the cytosol. L-aspartate oxidase, encoded by 752555.5.peg.2045.
- ATP + NAD+ => ADP + H+ + NADP+ in the cytosol. NAD Kinase (EC 2.7.1.23), encoded by g.3220.peg.1821.
- dTTP + NAD+ => dTDP + H+ + NADP+ in the cytosol. NAD kinase (dTTP) (EC 2.7.1.23), encoded by g.3220.peg.1821.
- H2O + NAD+ => ADPribose + H+ + Nicotinamide in the cytosol. NAD Nucleosidase (EC 3.2.2.5, 3.2.2.6, 3.5.1.-), no gene assigned.
- H2O + Nicotinamide => Nicotinate + Ammonium in the cytosol. nicotinamidase (EC 3.5.1.19), no gene assigned.
- phosphate + N-Ribosylnicotinamide <=> H+ + Nicotinamide + alpha-D-Ribose 1-phosphate in the cytosol. Purine-Nucleoside Phosphorylase (EC 2.4.2, 2.4.2.1), encoded by g.3220.peg.1958 or g.3220.peg.1146 or g.3220.peg.557.
- ATP + H+ + NMN => NAD+ + Diphosphate in the cytosol. nicotinamide-nucleotide adenylyltransferase (EC 2.7.7.1, 2.7.7.18), encoded by g.3220.peg.1158.
- ADP + H+ + NMN => ATP + N-Ribosylnicotinamide in the cytosol. NMN phosphatase, encoded by g.3220.peg.870.

Subsystem: NAD metabolism